One subsystem of SRR22360819_bin.20 (ParkinsonLab/Chicken_microbiome), a genome-scale metabolic model of an organism or community that the file does not name: 3 reactions and 3 genes.

1. O-acetyl-L-homoserine:methanethiol 3-amino-3-carboxypropyltransferase, EC 2.5.1.49
   MTTL + O-Acetyl-L-homoserine => H+ + Acetate + L-Methionine  (cytosol)
   Genes: k141_90774_31_1299

2. O-acetyl-L-homoserine:hydrogen sulfide S-(3-amino-3-carboxypropyl)transferase, EC 2.5.1.49
   O-Acetyl-L-homoserine + H2S => Acetate + Homocysteine  (cytosol)
   Genes: k141_90774_31_1299

3. O3-acetyl-L-serine:thiosulfate 2-amino-2-carboxyethyltransferase (reducing, L-cysteine-forming), EC 2.5.1.49
   O-Acetyl-L-serine + H2S2O3 + trdrd => H+ + Acetate + L-Cysteine + Sulfite + trdox  (cytosol)
   Genes: k141_27073_1061_141 or k141_28043_5319_6236 or k141_90774_31_1299

Subsystem: S-methyl-5-thio-alpha-D-ribose 1-phosphate degradation II